AGORA2 Streptococcus agalactiae LMG 15083: Histidine metabolism
Organism: Streptococcus agalactiae LMG 15083
13 reactions and 5 genes.

reaction | equation | compartment | EC | gene rule | PMID
ATPPRT: ATP phosphoribosyltransferase | ATP + 5-Phospho-alpha-D-ribose 1-diphosphate -> Diphosphate + 1-(5-Phosphoribosyl)-ATP | cytosol | 2.4.2.17 | - | -
PRATPP: phosphoribosyl-ATP pyrophosphatase | Water + 1-(5-Phosphoribosyl)-ATP -> proton + Diphosphate + 1-(5-Phosphoribosyl)-AMP | cytosol | 3.6.1.31 | - | -
PRAMPC: phosphoribosyl-AMP cyclohydrolase | Water + 1-(5-Phosphoribosyl)-AMP -> 1-(5-Phosphoribosyl)-5-[(5-phosphoribosylamino)methylideneamino]imidazole-4-carboxamide | cytosol | 3.5.4.19 | - | -
PRMICI: 1-(5-phosphoribosyl)-5-[(5-phosphoribosylamino)methylideneamino)imidazole-4-carboxamide isomerase | 1-(5-Phosphoribosyl)-5-[(5-phosphoribosylamino)methylideneamino]imidazole-4-carboxamide <-> 5-[(5-phospho-1-deoxyribulos-1-ylamino)methylideneamino]-1-(5-phosphoribosyl)imidazole-4-carboxamide | cytosol | 5.3.1.16 | - | -
IG3PS: Imidazole-glycerol-3-phosphate synthase | L-glutamine + 5-[(5-phospho-1-deoxyribulos-1-ylamino)methylideneamino]-1-(5-phosphoribosyl)imidazole-4-carboxamide -> 5-Amino-1-(5-Phospho-D-ribosyl)imidazole-4-carboxamide + D-erythro-1-(Imidazol-4-yl)glycerol 3-phosphate + L-glutamate + proton | cytosol | 2.4.2.- | - | -
IGPDH: imidazoleglycerol-phosphate dehydratase | D-erythro-1-(Imidazol-4-yl)glycerol 3-phosphate -> Water + 3-(Imidazol-4-yl)-2-oxopropyl phosphate | cytosol | 4.2.1.19 | - | -
HSTPTr: Histidinol-phosphate aminotransferase (EC 2.6.1.9) | 2-Oxoglutarate + L-Histidinol phosphate <-> L-glutamate + 3-(Imidazol-4-yl)-2-oxopropyl phosphate | cytosol | 2.6.1.9 | - | -
FGLU: formimidoylglutamase | N-Formimidoyl-L-glutamate + Water + proton -> Formamide + L-glutamate | cytosol | 3.5.3.8 | SAG0082_RS0103145 | -
HISTP: histidinol-phosphatase | Water + L-Histidinol phosphate -> L-Histidinol + hydrogenphosphate | cytosol | 3.1.3.15 | - | -
HISTD: histidinol dehydrogenase | Water + L-Histidinol + 2 Nicotinamide adenine dinucleotide -> 3 proton + L-histidine + 2 Nicotinamide adenine dinucleotide - reduced | cytosol | 1.1.1.23 | - | -
HISDC: Histidine Decarboxylase | proton + L-histidine -> Carbon dioxide + Histamine | cytosol | 4.1.1.22, 4.1.1.28 | WP_000019270.1 or SAG0082_RS0104915 | -
IMACTD: Imidazole Acetaldeyde Dehydrogenase | Water + imidazole-4-acetaldehyde + Nicotinamide adenine dinucleotide -> 2 proton + imidazol-4-ylacetate + Nicotinamide adenine dinucleotide - reduced | cytosol | 1.2.1.3 | WP_000323650.1 | -
NFASPAH: N-Formyl-L-aspartate amidohydrolase | Water + N-Formyl-L-aspartate <-> L-aspartate + Formate | cytosol | - | SAG0082_RS0107615 | -

Genes: SAG0082_RS0103145, WP_000019270.1, SAG0082_RS0104915, WP_000323650.1, SAG0082_RS0107615